AGORA2 Enterococcus faecalis TX0630, a genome-scale metabolic model of Enterococcus faecalis TX0630: subsystems with one or two reactions

Cyanoamino acid metabolism
- L-3-Cyanoalanine + 2 H+ ⇌ 3-Aminopropiononitrile + CO2 in the cytosol. 3-cyano-L-alanine carboxy-lyase (3-aminopropiononitrile-forming), encoded by WP_002380142.1.
- (Z)-Phenylacetaldehyde oxime ⇌ Benzyl cyanide + H2O in the cytosol. (Z)-phenylacetaldehyde-oxime hydro-lyase, encoded by WP_002363244.1 or HMPREF9511_RS16610.

Carbon fixation pathways in prokaryotes
- 3-hydroxypropanoyl-CoA(4-) ⇌ H2O + acryloyl-CoA(4-) in the cytosol. 3-Hydroxypropionyl-CoA hydro-lyase, encoded by WP_002357164.1.

Aminobenzoate degradation
- 4-nitrophenyl phosphate(2-) + H2O → H+ + phosphate + 4-Hydroxynitrobenzene, p-Nitrophenol in the cytosol. 4-Nitrophenyl phosphate phosphohydrolase (EC 3.1.3.1, 3.1.3.2, 3.1.3.41), encoded by WP_002371704.1 or HMPREF9511_RS13075 or WP_002393342.1 or WP_002393197.1.
- Benzaldehyde cyanohydrin ⇌ Benzaldehyde + hydrogen cyanide in the cytosol. Mandelonitrile benzaldehyde-lyase, encoded by WP_002392887.1 or WP_002362827.1 or WP_002354907.1.

Methane metabolism
- D-arabino-6-Phospho-hex-3-ulose ⇌ D-Fructose 6-phosphate in the cytosol. 6-phospho-3-hexuloisomerase (EC 5.3.1.27), encoded by WP_002364888.1 or HMPREF9511_RS11770.

Tropane, piperidine and pyridine alkaloid biosynthesis
- Acetyl-CoA + Pseudotropine ⇌ Acetylpseudotropine + CoA in the cytosol. acetyl-CoA:pseudotropine O-acetyltransferase, encoded by HMPREF9511_RS14105.
- Acyl coenzyme A + Pseudotropine ⇌ CoA + H+ + O-Acylpseudotropine in the cytosol. acyl-CoA:pseudotropine O-acyltransferase, encoded by HMPREF9511_RS14105.

Atrazine degradation
- Biuret + H2O ⇌ Allophanate + Ammonium in the cytosol. biuret amidohydrolase, encoded by HMPREF9511_RS17295 or WP_002380945.1 or HMPREF9511_RS10280 or WP_002371656.1.
- Biuret + H2O + H+ ⇌ CO2 + Ammonium + Urea in the cytosol. Biuret amidohydrolase, encoded by HMPREF9511_RS10280 or WP_002371656.1 or WP_002380945.1 or HMPREF9511_RS17295.

C5-branched dibasic acid metabolism
- (3S)-Citryl-CoA ⇌ Acetyl-CoA + H+ + Oxaloacetate in the cytosol. (3S)-citryl-CoA oxaloacetate-lyase (acetyl-CoA-forming), encoded by WP_002375722.1.
- 2-Oxobutanoate + CO2 ⇌ H+ + Methyloxaloacetate in the cytosol. methyloxaloacetate carboxy-lyase (2-oxobutanoate-forming), encoded by WP_002363274.1 or HMPREF9511_RS16365.

Caffeine metabolism
- trans-caffeate + H+ ⇌ 3,4-Dihydroxystyrene + CO2 in the cytosol. Caffeate carboxy-lyase, encoded by WP_002380142.1.

Toluene degradation
- 4-Methylmuconolactone ⇌ 3-Methylmuconolactone in the cytosol. 4-Carboxymethyl-4-methylbut-2-en-1,4-olide methylmutase, encoded by WP_002360132.1.

Nicotine degradation
- 2,3-Dimethylmalate ⇌ Propionate + Pyruvate in the cytosol. 2,3-Dimethylmalate pyruvate-lyase, encoded by WP_002355319.1.

Vitamin C metabolism
- (4R,5S)-4,5,6-trihydroxy-2,3-dioxohexanoate + H2O → CO2 + L-lyxonate in the cytosol. 2, 3-Dioxo-L-Gulonate Decarboxylase (L-Lyxonate-Forming) (EC 4.1.1.-), encoded by WP_002380142.1.
- (4R,5S)-4,5,6-trihydroxy-2,3-dioxohexanoate + H2O → CO2 + L-xylonate in the cytosol. 2, 3-Dioxo-L-Gulonate Decarboxylase (L-Xylonate-Forming) (EC 4.1.1.-), encoded by WP_002380142.1.

Heparan sulfate degradation
- H2O + Lactulose → D-Fructose + D-Galactose in the cytosol. B-galactosidase (Lactulose), encoded by 749508.3.1787_15.peg.

Bile acid metabolism
- Glycodeoxycholic Acid + H2O → deoxycholic acid + Glycine + H+ in the extracellular space. Glycodeoxycholate hydrolysis by bile salt hydrolase (EC 3.5.1.24), encoded by WP_002357562.1 or WP_002379907.1 or WP_002366997.1 or HMPREF9511_RS05250 or WP_002393017.1 or HMPREF9511_RS08075 or WP_002380659.1 or WP_002380394.1 or WP_002392879.1 or WP_002393203.1.
- H2O + Taurodeoxycholic acid → deoxycholic acid + Taurine in the extracellular space. Taurodeoxycholate hydrolysis by bile salt hydrolase (EC 3.5.1.24), encoded by WP_002380394.1 or WP_002380659.1 or WP_002392879.1 or WP_002393203.1 or WP_002366997.1 or WP_002379907.1 or WP_002357562.1 or HMPREF9511_RS08075 or HMPREF9511_RS05250 or WP_002393017.1.

Geraniol degradation
- Geranyl diphosphate + H2O ⇌ (3R)-Linalool + Diphosphate in the cytosol. geranyl-diphosphate diphosphate-lyase [(3R)-linalool-forming], encoded by HMPREF9511_RS16185 or WP_002355823.1.
- H2O + NAD+ + trans-Citral ⇌ Geranic acid + 2 H+ + NADH in the cytosol. geranial:NAD+ oxidoreductase, encoded by WP_002381968.1 or HMPREF9511_RS10535.

tRNA Charging
- L-Glutamyl-tRNA(Glu) + H+ + NADPH → L-Glutamate 1-semialdehyde + NADP+ + tRNA (Glu) in the cytosol. glutamyl-tRNA reductase (EC 1.2.1.70), no gene assigned.
- ATP + L-glutamate + tRNA (Glu) → AMP + L-Glutamyl-tRNA(Glu) + Diphosphate in the cytosol. Glutamyl-tRNA synthetase (EC 6.1.1.17), encoded by HMPREF9511_RS09740.

Tetrahydrobiopterin metabolism
- GTP + H2O → 7,8-dihydroneopterin 3-triphosphate(4-) + Formate + H+ in the cytosol. GTP Cyclohydrolase I (EC 3.5.4.16), encoded by 749508.3.3091_1.peg.

Xylene degradation
- 2-Hydroxy-3-carboxy-6-oxo-7-methylocta-2,4-dienoate + H+ ⇌ 2-Hydroxy-6-oxo-7-methylocta-2,4-dienoate + CO2 in the cytosol. 2-Hydroxy-3-carboxy-6-oxo-7-methylocta-2,4-dienoate carboxy-lyase, encoded by WP_002380142.1.

Glycosphingolipid metabolism
- gibberellin A1(1-) + H2O → GA2 + D-Galactose in the cytosol. Beta-Galactosidase (EC 3.2.1.23), encoded by WP_002380382.1 or WP_002297670.1 or HMPREF9511_RS13415.

Biosynthesis of siderophore group nonribosomal peptides
- H2O + Isochorismate → 2,3-Dihydro-2,3-dihydroxybenzoate + Pyruvate in the cytosol. isochorismatase (EC 3.3.2.1), encoded by WP_002380988.1 or HMPREF9511_RS17470.

Lipopolysaccharide biosynthesis
- CTP + 3-Deoxy-D-manno-2-octulosonate → CMP-3-deoxy-D-manno-octulosonate + Diphosphate in the cytosol. 3-deoxy-manno-octulosonate cytidylyltransferase (EC 2.7.7.38), encoded by WP_002380622.1 or HMPREF9511_RS07285.
- dTDP-4-dehydro-6-deoxy-L-mannose(2-) + H+ + NADPH ⇌ dTDP-L-rhamnose + NADP+ in the cytosol. dTDP-4-dehydrorhamnose reductase, reversible (EC 1.1.1.133), encoded by HMPREF9511_RS11990 or HMPREF9511_RS11990.

Histone phosphorylation
- Protein serine ⇌ [Protein]-D-serine in the cytosol. [Protein]-L-serine epimerase, encoded by WP_002388806.1 or HMPREF9511_RS15310.
- ATP + Protein histidine → ADP + H+ + Protein N-pros-phosphohistidine in the cytosol. ATP:protein-L-histidine N(pi)-phosphotransferase, encoded by WP_002357064.1 or HMPREF9511_RS18925.

Limonene and pinene degradation
- cis-2-Methyl-5-isopropylhexa-2,5-dienal + H2O + NAD+ ⇌ cis-2-Methyl-5-isopropylhexa-2,5-dienoic acid + 2 H+ + NADH in the cytosol. cis-2-Methyl-5-isopropylhexa-2,5-dienal dehydrogenase, encoded by WP_002381968.1 or HMPREF9511_RS10535.
- H2O + NAD+ + trans-2-Methyl-5-isopropylhexa-2,5-dienal ⇌ 2 H+ + NADH + trans-2-Methyl-5-isopropylhexa-2,5-dienoic acid in the cytosol. trans-2-Methyl-5-isopropylhexa-2,5-dienal dehydrogenase, encoded by WP_002381968.1 or HMPREF9511_RS10535.

Primary amine metabolism
- H2O + N-Methyl-2-oxoglutaramate ⇌ 2-Oxoglutarate + methylammonium in the cytosol. N-Methyl-2-oxoglutaramate methylamidohydrolase, encoded by WP_002393064.1 or WP_002380098.1 or WP_002392844.1 or WP_002380954.1.

Chloroalkane and chloroalkene degradation
- Acetaldehyde + CO2 → H+ + 3-oxopropanoate in the cytosol. 3-oxopropanoate synthase (EC 4.1.1.-), encoded by WP_002380142.1.

Unassigned
- H+ + Oxaloacetate → CO2 + Pyruvate in the cytosol. Oxaloacetate Decarboxylase (EC 1.1.1.38, 1.1.1.40, 4.1.1.-, 4.1.1.3), encoded by HMPREF9511_RS08730 or HMPREF9511_RS08770 or HMPREF9511_RS08765 or HMPREF9511_RS08725 or (WP_002363274.1 or HMPREF9511_RS16365).
- ATP + D-glycerate → 3-Phospho-D-glycerate + ADP + H+ in the cytosol. ATP:(R)-Glycerate 3-Phosphotransferase Ec:2.7.1.31, encoded by WP_002367172.1 or HMPREF9511_RS06745.

Oxidative phosphorylation
- H2O + Diphosphate → H+ + 2 phosphate in the cytosol. Inorganic Diphosphatase (EC 3.6.1.1), encoded by WP_002360265.1 or HMPREF9511_RS14345.

Lipoate metabolism
- ATP + Lipoate ⇌ lipoyl-AMP(1-) + Diphosphate in the cytosol. RE1944 (EC 2.3.1.65), encoded by HMPREF9511_RS04595 or HMPREF9511_RS09345.

Taurine and hypotaurine metabolism
- H2O + Hypotaurine + NAD+ ⇌ H+ + NADH + Taurine in the cytosol. Hypotaurine:NAD+ Oxidoreductase, encoded by WP_002381009.1.
- L-arginine + Taurine ⇌ Ornithine + Taurocyamine in the cytosol. L-arginine:taurine amidinotransferase, encoded by HMPREF9511_RS04280 or HMPREF9511_RS05470.

CoA catabolism
- N-[(R)-pantothenoyl]-L-cysteinate + ATP ⇌ N-((R)-4-Phosphopantothenoyl)-L-cysteine + ADP + H+ in the cytosol. ATP:Pantothenate 4-Phosphotransferase (EC 2.7.1.33), encoded by HMPREF9511_RS06030.

Bile acid synthesis
- NAD+ + 5beta-cholestane-3alpha,7alpha,26-triol ⇌ H+ + NADH + 3alpha,7alpha-dihydroxy-5beta-cholestan-26-al in the cytosol. Alcohol Dehydrogenase Bile Acid Biosynthesis, encoded by HMPREF9511_RS16380 or WP_002380323.1 or HMPREF9511_RS14235 or WP_002380965.1.